Others in Clostridium perfringens F262
Subsystem of AGORA2 Clostridium perfringens F262, a genome-scale metabolic model of Clostridium perfringens F262, version 2.01. It holds 3 reactions and 5 genes.

1. NG,NG-Dimethyl-L-arginine dimethylamidohydrolase (DMLARGAH), EC 3.5.3.18
   NG,NG-Dimethyl-L-arginine + H2O <-> L-citrulline + Dimethylamine  (cytosol)
   Genes: HA1_RS01665

2. triphosphoribosyl-dephospho-CoA synthase (TPRDPCOAS)
   ATP + Dephospho-CoA + H+ <-> Adenine + 2-(5-triphosphoribosyl)-3-dephospho-CoA  (cytosol)
   Genes: HA1_RS10660 or HA1_RS12420 or upp [WP_003452430.1]

3. Peptide-methionine thioredoxin-disulfide S-oxidoreductase (TRDOXOX)
   H2O + Peptide-L-methionine + Oxidized thioredoxin <-> Peptide-L-methionine (R)-S-oxide + Reduced thioredoxin  (cytosol)
   Genes: HA1_RS09460

Genes: HA1_RS01665, HA1_RS10660, HA1_RS12420, upp, HA1_RS09460